One subsystem of Path2Models BMID000000141507, a genome-scale metabolic model of Sulfolobus islandicus (strain M.16.4 / Kamchatka #3): 9 reactions and 11 genes.
The model assigns no subsystems; reactions are grouped by the KEGG pathway of their KEGG reaction, so a group may be only a fragment of its pathway. Arrows are two-way because the pipeline did not curate directions.

- H(+) + 4-Hydroxy-3-polyprenylbenzoate ⇌ CO(2) + 2-Polyprenylphenol in the intracellular. 4-hydroxy-3-polyprenylbenzoate carboxy-lyase (EC 4.1.1.-), encoded by M164_RS06520 or M164_RS08540.
- H(+) + 4-hydroxy-3-octaprenylbenzoate ⇌ CO(2) + 2-octaprenylphenol in the intracellular. 3-octaprenyl-4-hydroxybenzoate carboxy-lyase (EC 4.1.1.-), encoded by M164_RS06520 or M164_RS08540 or MetaCyc_GI01_884_MONOMER or MetaCyc_GI01_1353_MONOMER or MetaCyc_GI01_1769_MONOMER.
- H(+) + Phylloquinone + S-adenosyl-L-homocysteine ⇌ S-adenosyl-L-methionine + demethylphylloquinone in the intracellular. R06859 (EC 2.1.1.163), encoded by M164_RS03840.
- H(+) + S-adenosyl-L-homocysteine + Menaquinone ⇌ S-adenosyl-L-methionine + 2-Demethylmenaquinone in the intracellular. S-adenosyl-L-methione:demethylmenaquinone methyltransferase (EC 2.1.1.163), encoded by M164_RS03840.
- S-adenosyl-L-homocysteine + 2-Polyprenyl-3-methyl-6-methoxy-1,4-benzoquinone ⇌ S-adenosyl-L-methionine + 2-Polyprenyl-6-methoxy-1,4-benzoquinone in the intracellular. R08774 (EC 2.1.1.201), encoded by M164_RS03840.
- H(+) + S-adenosyl-L-homocysteine + 2-Octaprenyl-3-methyl-6-methoxy-1,4-benzoquinone ⇌ S-adenosyl-L-methionine + 6-methoxy-2-octaprenyl-1,4-benzoquinone in the intracellular. methyltransferase (EC 2.1.1.163, 2.1.1.201), encoded by M164_RS03840.
- 2-oxoglutarate + L-tyrosine zwitterion ⇌ 3-(4-hydroxyphenyl)pyruvate + L-glutamate in the intracellular. L-tyrosine:2-oxoglutarate aminotransferase (EC 2.6.1.1, 2.6.1.5, 2.6.1.57, 2.6.1.9), encoded by M164_RS06455 or hisC or M164_RS08470.
- H(+) + diphosphate(3-) + 4-Hydroxy-3-polyprenylbenzoate ⇌ 4-hydroxybenzoate + all-trans-Polyprenyl diphosphate in the intracellular. Polyisopentenylpyrolinate:4-hydroxybenzoate nonaprenyltransferase (EC 2.5.1.-, 2.5.1.39), encoded by M164_RS07670 or M164_RS10065.
- 4-hydroxybenzoate + all-trans-Octaprenyl diphosphate ⇌ diphosphate(3-) + 4-hydroxy-3-octaprenylbenzoate in the intracellular. all-trans-octaprenyl-diphosphate:4-hydroxybenzoate 3-octaprenyltransferase (EC 2.5.1.-, 2.5.1.39), encoded by M164_RS07670 or M164_RS10065.

Subsystem: Ubiquinone and other terpenoid-quinone biosynthesis